One subsystem of Path2Models BMID000000140266, a genome-scale metabolic model of Caldicellulosiruptor saccharolyticus (strain ATCC 43494 / DSM 8903): 5 reactions and 7 genes.
The model assigns no subsystems; reactions are grouped by the KEGG pathway of their KEGG reaction, so a group may be only a fragment of its pathway. Arrows are two-way because the pipeline did not curate directions.

1. L-tyrosine:2-oxoglutarate aminotransferase, EC 2.6.1.1, 2.6.1.5, 2.6.1.57, 2.6.1.9
   2-oxoglutarate + L-tyrosine zwitterion <=> 3-(4-hydroxyphenyl)pyruvate + L-glutamate  (intracellular)
   Genes: Csac_1578 or Csac_2024 or Csac_2697

2. L-Tyrosine:oxygen oxidoreductase (deaminating), EC 1.4.3.2
   H(+) + H2O + dioxygen + L-tyrosine zwitterion <=> H(+) + NH4(+) + 3-(4-hydroxyphenyl)pyruvate + hydrogen peroxide  (intracellular)
   Genes: Csac_1578 or Csac_2024 or Csac_2697

3. L-tyrosine:pyruvate aminotransferase, EC 2.6.1.58
   pyruvate + L-tyrosine zwitterion <=> 3-(4-hydroxyphenyl)pyruvate + L-alanine zwitterion  (intracellular)
   Genes: Csac_1578 or Csac_2024 or Csac_2697

4. 3,4-dihydroxyphenylethyleneglycol:NAD+ oxidoreductase, EC 1.1.1.1
   3,4-dihydroxyphenylethyleneglycol + NAD(+) <=> H(+) + NADH(2-) + 3,4-dihydroxymandelaldehyde  (intracellular)
   Genes: Csac_0395 or Csac_0407 or Csac_0711 or MetaCyc_GJ17_414_MONOMER

5. 4-Hydroxyphenylethanol:NAD+ oxidoreductase, EC 1.1.1.1, 1.1.1.90
   H(+) + NADH(2-) + (4-hydroxyphenyl)acetaldehyde <=> 2-(4-hydroxyphenyl)ethanol + NAD(+)  (intracellular)
   Genes: MetaCyc_GJ17_414_MONOMER

Subsystem: Tyrosine metabolism